# Cardiolipin Biosynthesis CL(a-13:0/a-13:0/a-15:0/i-20:0) (SMP0043693, PW044597)

Organism: Homo sapiens
Category: Disease

## Summary
Cardiolipin (CL) is an important component of the inner mitochondrial membrane where it constitutes about 20% of the total lipid composition. It is essential for the optimal function of numerous enzymes that are involved in mitochondrial energy metabolism. (Wikipedia) Cardiolipin biosynthesis occurs mainly in the mitochondria, but there also exists an alternative synthesis route for CDP-diacylglycerol that takes place in the endoplasmic reticulum. This second route may supplement this pathway. All membrane-localized enzymes are coloured dark green in the image. First, dihydroxyacetone phosphate (or glycerone phosphate) from glycolysis is used by the cytosolic enzyme glycerol-3-phosphate dehydrogenase [NAD(+)] to synthesize sn-glycerol 3-phosphate. Second, the mitochondrial outer membrane enzyme glycerol-3-phosphate acyltransferase esterifies an acyl-group to the sn-1 position of sn-glycerol 3-phosphate to form 1-acyl-sn-glycerol 3-phosphate (lysophosphatidic acid or LPA). Third, the enzyme 1-acyl-sn-glycerol-3-phosphate acyltransferase converts LPA into phosphatidic acid (PA or 1,2-diacyl-sn-glycerol 3-phosphate) by esterifying an acyl-group to the sn-2 position of the glycerol backbone. PA is then transferred to the inner mitochondrial membrane to continue cardiolipin synthesis. Fourth, magnesium-dependent phosphatidate cytidylyltransferase catalyzes the conversion of PA into CDP-diacylglycerol. Fifth, CDP-diacylglycerol--glycerol-3-phosphate 3-phosphatidyltransferase synthesizes phosphatidylglycerophosphate (PGP). Sixth, phosphatidylglycerophosphatase and protein-tyrosine phosphatase dephosphorylates PGP to form phosphatidylglycerol (PG). Last, cardiolipin synthase catalyzes the synthesis of cardiolipin by transferring a phosphatidyl group from a second CDP-diacylglycerol to PG. It requires a divalent metal cation cofactor. Newly synthesized cardiolipins undergo remodeling, a process carried out by the enzyme tafazzin. A mutated tafazzin gene disrupts this post-synthetic remodeling and causes Barth syndrome (BTHS), an X-linked human disease (PMID: 16973164). BTHS patients seem to lack acyl specificity and consequently, many potential cardiolipin species can exist (PMID: 16226238).

## Steps
1. NADH + Dihydroxyacetone phosphate + Hydrogen Ion => NAD + Glycerol 3-phosphate; catalysed by Glycerol-3-phosphate dehydrogenase [NAD(+)], cytoplasmic (GPD1)
2. Anteisotridecanoyl-CoA + Glycerol 3-phosphate => Coenzyme A + LPA(a-13:0/0:0); catalysed by Glycerol-3-phosphate acyltransferase 1, mitochondrial (GPAM)
3. Anteisotridecanoyl-CoA + LPA(a-13:0/0:0) => Coenzyme A + PA(a-13:0/a-13:0); catalysed by 1-acyl-sn-glycerol-3-phosphate acyltransferase epsilon (AGPAT5)
4. Cytidine triphosphate + PA(a-13:0/a-13:0) => CDP-DG(a-13:0/a-13:0) + Pyrophosphate; catalysed by Phosphatidate cytidylyltransferase 2 (CDS2); EC 2.7.7.41
5. CDP-DG(a-13:0/a-13:0) + Glycerol 3-phosphate => Cytidine monophosphate + PGP(a-13:0/a-13:0); catalysed by CDP-diacylglycerol--glycerol-3-phosphate 3-phosphatidyltransferase, mitochondrial (PGS1); EC 2.7.8.5
6. Water + PGP(a-13:0/a-13:0) => Phosphate + PG(a-13:0/a-13:0); catalysed by Phosphatidylglycerophosphatase and protein-tyrosine phosphatase 1 (PTPMT1)
7. PG(a-13:0/a-13:0) + CDP-DG(a-15:0/i-20:0) => Cytidine monophosphate + CL(a-13:0/a-13:0/a-15:0/i-20:0); catalysed by Cardiolipin synthase (CRLS1)

## Linked pathways
Glycolysis via Dihydroxyacetone phosphate

## Proteins
Phosphatidate cytidylyltransferase 2 (CDS2, O95674); Cardiolipin synthase (CRLS1, Q9UJA2); CDP-diacylglycerol--glycerol-3-phosphate 3-phosphatidyltransferase, mitochondrial (PGS1, Q32NB8); Glycerol-3-phosphate acyltransferase 1, mitochondrial (GPAM, Q9HCL2); Glycerol-3-phosphate dehydrogenase [NAD(+)], cytoplasmic (GPD1, P21695); Phosphatidylglycerophosphatase and protein-tyrosine phosphatase 1 (PTPMT1, Q8WUK0); 1-acyl-sn-glycerol-3-phosphate acyltransferase epsilon (AGPAT5, Q9NUQ2)

## Metabolites
Anteisotridecanoyl-CoA; CDP-DG(a-13:0/a-13:0); CDP-DG(a-15:0/i-20:0); CL(a-13:0/a-13:0/a-15:0/i-20:0); Coenzyme A; Cytidine monophosphate; Cytidine triphosphate; Dihydroxyacetone phosphate; Glycerol 3-phosphate; Hydrogen Ion; LPA(a-13:0/0:0); NAD; NADH; PA(a-13:0/a-13:0); PG(a-13:0/a-13:0); PGP(a-13:0/a-13:0); Phosphate; Pyrophosphate; Water

## References
PMID 16678169, PMID 21173190, PMID 22409430, PMID 18238778, PMID 16460752, PMID 24549054, PMID 7772607, PMID 14702039, PMID 17974005